output_pathwaytools_ec042 (PaulineGHG/aucomana): Reactions with no subsystem (part 3 of 3)
Organism: an organism or community that the file does not name
578 reactions and 597 genes.

- a 1-palmitoyl-2-acyl-phosphatidylethanolamine + lipid A-core oligosaccharide (E. coli K-12 core type) => a hepta-acylated core oligosaccharide lipid A (E. coli K-12 type) + a 2-acyl-1-lyso-phosphatidylethanolamine in the cytosol. subunit of palmitoyl transferase for Lipid A, encoded by EC042_0658.
- a 1-palmitoyl-2-acyl-phosphatidylglycerol + lipid A-core oligosaccharide (E. coli K-12 core type) => a hepta-acylated core oligosaccharide lipid A (E. coli K-12 type) + a 2-acyl-1-lyso-phosphatidylglycerol in the cytosol. subunit of palmitoyl transferase for Lipid A, encoded by EC042_0658.
- a 1-palmitoyl-2-acyl-sn-glycerol 3-phosphate + lipid A-core oligosaccharide (E. coli K-12 core type) => a hepta-acylated core oligosaccharide lipid A (E. coli K-12 type) + a 2-acyl-sn-glycerol 3-phosphate in the cytosol. subunit of palmitoyl transferase for Lipid A, encoded by EC042_0658.
- a 1-palmitoyl-2-acyl-sn-glycero-3-phosphocholine + α-D-Kdo-(2→4)-α-D-Kdo-(2→6)-lipid A (E. coli) => a 2-acyl-sn-glycero-3-phosphocholine + hepta-acylated Kdo2 lipid A (E. coli) in the cytosol. subunit of palmitoyl transferase for Lipid A, encoded by EC042_0658.
- a 2-acyl-sn-glycero-3-phosphocholine + H2O => a carboxylate + sn-glycero-3-phosphocholine + H+ in the cytosol. lysophospholipase L2, encoded by EC042_4205.
- 1,2-dipalmitoyl-phosphatidylserine + lipid IVA (E. coli) => lipid IVB + 2-palmitoyl-sn-glycero-3-phosphoserine in the cytosol. subunit of palmitoyl transferase for Lipid A, encoded by EC042_0658.
- a (2E,4E)-2,4-dienoyl-CoA + NADPH + H+ => a (2E)-2-enoyl-CoA + NADP+ in the cytosol. 2,4-dienoyl-CoA reductase [NADPH], encoded by EC042_3374.
- a (2E,4Z)-2,4-dienoyl-CoA + NADPH + H+ => a (2E)-2-enoyl-CoA + NADP+ in the cytosol. 2,4-dienoyl-CoA reductase [NADPH], encoded by EC042_3374.
- a lyso-phospholipid + H2O => a carboxylate + a glycerophosphodiester + H+ in the cytosol. lysophospholipase L2, encoded by EC042_4205.
- a 6,7-dihydropteridine => a 7,8-dihydropteridine in the cytosol. RXN-21230, no gene assigned.
- ATP + a reduced thioredoxin => dATP + an oxidized thioredoxin + H2O in the cytosol. anaerobic ribonucleoside-triphosphate reductase, encoded by EC042_4716.
- GTP + a reduced thioredoxin => dGTP + an oxidized thioredoxin + H2O in the cytosol. anaerobic ribonucleoside-triphosphate reductase, encoded by EC042_4716.
- a purine base lesion in DNA + H2O => a [DNA]-nucleotide-3'-phosphate + a 5'-phospho-[DNA] + 4-oxo-2-pentenal + a modified nucleobase in the cytosol. formamidopyrimidine-DNA glycosylase, encoded by EC042_3942.
- a deoxyinosine in DNA + H2O => a deoxyinosine-[DNA]-3'-hydroxyl + a 5'-phospho-[DNA] + H+ in the cytosol. endonuclease V, encoded by EC042_4365.
- N-acetyl-β-D-glucosaminyl-(1 → 4)-N-acetyl-β-D-muramate + H2O => N-acetyl-β-D-glucosamine + N-acetyl-D-muramate in the cytosol. Beta-hexosaminidase, encoded by EC042_1177.
- a holo-[hydroxymethylbilane synthase] + porphobilinogen => a holo [hydroxymethylbilane synthase] ES intermediate + ammonium in the cytosol. porphobilinogen deaminase, encoded by EC042_4180.
- a holo [hydroxymethylbilane synthase] ES intermediate + porphobilinogen => a [hydroxymethylbilane synthase] ES2 intermediate + ammonium in the cytosol. porphobilinogen deaminase, encoded by EC042_4180.
- crotonaldehyde + H2O + 2 an oxidized ferredoxin [iron-sulfur] cluster => crotonate + 3 H+ + 2 a reduced ferredoxin [iron-sulfur] cluster in the cytosol. putative aldehyde ferredoxin oxidoreductase, encoded by EC042_1841.
- 1-propanal + H2O + 2 an oxidized ferredoxin [iron-sulfur] cluster => 2 a reduced ferredoxin [iron-sulfur] cluster + propanoate + 3 H+ in the cytosol. putative aldehyde ferredoxin oxidoreductase, encoded by EC042_1841.
- glutaraldehyde + H2O + 2 an oxidized ferredoxin [iron-sulfur] cluster => glutarate semialdehyde + 2 a reduced ferredoxin [iron-sulfur] cluster + 3 H+ in the cytosol. putative aldehyde ferredoxin oxidoreductase, encoded by EC042_1841.
- hydrogen selenide <=> selenide + 2 H+ in the cytosol. RXN-22285, no gene assigned.
- hydrosulfide <=> S2- + H+ in the cytosol. RXN-22287, no gene assigned.
- antimonous acid <=> antimonite + 3 H+ in the cytosol. RXN-22328, no gene assigned.
- dihydrogen phosphate <=> phosphate + H+ in the cytosol. RXN-22388, no gene assigned.
- ATP [cytosol] + antimonous acid [cytosol] + H2O [cytosol] => ADP [cytosol] + phosphate [cytosol] + antimonous acid [extracellular] + H+ [cytosol]. arsenical pump-driving ATPase, encoded by EC042_3786.
- succinyl-CoA + L-ornithine => H+ + N2-succinyl-L-ornithine + CoA in the cytosol. ornithine N-succinyltransferase, encoded by EC042_1912.
- S-(2-hydroxyacyl)glutathione + H2O => glutathione + a 2-hydroxy carboxylate + H+ in the cytosol. probable hydroxyacylglutathione hydrolase, encoded by EC042_0205.
- histidinol + 2 NAD+ + H2O => L-histidine + 2 NADH + 3 H+ in the cytosol. histidinol dehydrogenase, encoded by EC042_2263.
- meso-tartrate + NAD+ <=> H+ + 2-hydroxy-3-oxosuccinate + NADH in the cytosol. probable tartrate dehydrogenase/decarboxylase (D-malate dehydrogenase [decarboxylating]), encoded by EC042_1965.
- NAD+ + L-tartrate <=> H+ + NADH + 2-hydroxy-3-oxosuccinate in the cytosol. probable tartrate dehydrogenase/decarboxylase (D-malate dehydrogenase [decarboxylating]), encoded by EC042_1965.
- a protein-L-methionine-(S)-S-oxide + a reduced thioredoxin => a [protein]-L-methionine + an oxidized thioredoxin + H2O in the cytosol. peptide methionine sulfoxide reductase, encoded by EC042_4701.
- an α-limit dextrin <=> a α-limit dextrin with short branches in the cytosol. 4-alpha-glucanotransferase, encoded by EC042_3677.
- (5R)-5-benzyl-hydantoin <=> (5S)-5-benzyl-hydantoin in the cytosol. putative Asp/Glu/Hydantoin racemase, encoded by EC042_3038.
- a D-5-monosubstituted hydantoin <=> an L-5-monosubstituted hydantoin in the cytosol. putative Asp/Glu/Hydantoin racemase, encoded by EC042_3038.
- 3-hydroxy-cis,cis-muconate <=> 2-maleylacetate in the cytosol. rxn02746, no gene assigned.
- an unfolded protein + ATP + H2O => a protein + ADP + phosphate + H+ in the cytosol. ATPase (regulatory ATPase variant A), encoded by EC042_4133.
- a protein + H2O => 2 a peptide + 2 H+ in the cytosol. tail-specific protease, encoded by EC042_1995.
- H2O + a protein => 2 a peptide + 2 H+ in the cytosol. protease Do precursor, encoded by EC042_0161.
- a protein + H2O => 2 a peptide + 2 H+ in the cytosol. ATP-dependent protease La, encoded by EC042_0477.
- H2O + a protein => 2 a peptide in the cytosol. outer membrane protein A, encoded by EC042_1042.
- a protein + ATP + 2 H2O => 2 a peptide + ADP + phosphate + 3 H+ in the cytosol. ATP-dependent clp protease proteolytic subunit, encoded by EC042_0475.
- H2O + a protein => 2 a peptide + 2 H+ in the cytosol. putative prophage endopeptidase, encoded by EC042_2174.
- a protein + H2O => 2 a peptide + 2 H+ in the cytosol. protease III precursor (pitrilysin), encoded by EC042_3017.
- H+ + an adenosine34 in [tRNAArg2] + H2O => an inosine34 in [tRNAArg2] + ammonium in the cytosol. tRNA-specific adenosine deaminase, encoded by EC042_2763.
- [glycine cleavage system lipoyl-carrier protein]-L-lysine + ATP + (R)-lipoate => AMP + diphosphate + a [glycine-cleavage complex H protein] N6-[(R)-lipoyl]-L-lysine + H+ in the cytosol. lipoate--GcvH protein ligase, encoded by EC042_4883.
- a uridine in tRNA + NADPH + H+ => a 5,6-dihydrouridine in tRNA + NADP+ in the cytosol. dihydrouridine synthase, encoded by (EC042_4417) or (EC042_3543) or (EC042_2372).
- selenophosphate + a 5-[(methylamino)methyl]-2-thiouridine34 in tRNA + geranyl diphosphate + H2O => a 5-methylaminomethyl-2-selenouridine34 in tRNA + (2E)-3,7-dimethylocta-2,6-diene-1-thiol + diphosphate + phosphate in the cytosol. tRNA 2-selenouridine synthase, encoded by EC042_0547.
- S-adenosyl-L-methionine + trans-aconitate => (E)-3-(methoxycarbonyl)pent-2-enedioate + S-adenosyl-L-homocysteine in the cytosol. puative trans-aconitate methyltransferase, encoded by EC042_1652.
- a uracil in DNA + H2O => an apyrimidinic site in DNA + uracil in the cytosol. uracil-DNA glycosylase, encoded by EC042_2786.
- a double stranded DNA + H2O => a 5'-phosphooligonucleotide in the cytosol. exodeoxyribonuclease V, encoded by (EC042_3016) or (EC042_3015) or (EC042_3018).
- DNA with lesion + H2O => DNA without lesion in the cytosol. excinuclease Cho, encoded by EC042_1906.
- DNA with adenine:7,8-dihydro-8-oxoguanine mismatch + H2O => an apurinic site within DNA + adenine in the cytosol. A/G-specific adenine glycosylase, encoded by EC042_3168.
- adenine + 2 hydroxyl radical => isoguanine + H2O in the cytosol. RXN-15139, no gene assigned.
- 3-sulfino-L-alanine + H2O => H+ + L-alanine + sulfite in the cytosol. cysteine sulfinate desulfinase, encoded by EC042_3009.
- 2,3-dihydroxybenzoate + dioxygen => 2 H+ + 2-carboxymuconate in the cytosol. blue copper oxidase precursor (copper efflux oxidase), encoded by EC042_0122.
- 4 Cu+ + 4 H+ + dioxygen => 4 Cu2+ + 2 H2O in the cytosol. blue copper oxidase precursor (copper efflux oxidase), encoded by EC042_0122.
- Cu2+ [cytosol] + ATP [cytosol] + H2O [cytosol] => Cu2+ [extracellular] + ADP [cytosol] + phosphate [cytosol] + H+ [cytosol]. copper-transporting P-type ATPase, encoded by EC042_0523.
- dioxygen + H2O + N-methyl-L-tryptophan => hydrogen peroxide + formaldehyde + L-tryptophan in the cytosol. N-methyl-L-tryptophan oxidase, encoded by EC042_1126.
- formaldehyde + H2O + 2 an oxidized ferredoxin [iron-sulfur] cluster => formate + 3 H+ + 2 a reduced ferredoxin [iron-sulfur] cluster in the cytosol. putative aldehyde ferredoxin oxidoreductase, encoded by EC042_1841.
- norfuraneol + formaldehyde => 4-hydroxy-5-methyl-2-methylene-3(2H)-furanone + H2O in the cytosol. RXN-9559, no gene assigned.
- an oxidized hybrid-cluster protein + NADH => a reduced hybrid-cluster protein + NAD+ in the cytosol. NADH oxidoreductase, encoded by EC042_0964.
- β-aspartyl dipeptide + H2O => L-aspartate + a proteinogenic amino acid in the cytosol. isoaspartyl dipeptidase, encoded by EC042_4834.
- a [protein] with an N-terminal L-arginine + H2O => L-arginine + a peptide in the cytosol. alkaline phosphatase isozyme conversion protein, encoded by EC042_2947.
- a precursor of large subunit of hydrogenase 3 + H2O => a C terminal 32 amino-acid peptide + a large subunit of hydrogenase 3 in the cytosol. hydrogenase 3 maturation protease, encoded by EC042_2911.
- peptidoglycan D-alanyl-DAP crosslink + H2O => peptidoglycan tetrapeptide, glycan chain 1 + peptidoglycan tetrapeptide, glycan chain 2 in the cytosol. penicillin-binding protein 7, encoded by EC042_2367.
- cyclic di-3',5'-guanylate + H2O => H+ + 5'-phosphoguanylyl(3'→5')guanosine in the cytosol. heme-regulated cyclic AMP phosphodiesterase (direct oxygen sensor protein), encoded by EC042_1621.
- ATP + H2O + a supercoiled duplex DNA => ADP + phosphate + 2 a single stranded DNA in the cytosol. replicative DNA helicase, encoded by (EC042_3179) or (EC042_1541) or (EC042_4815) or (EC042_4420) or (EC042_0889) or (EC042_0148) or (EC042_1822) or (EC042_3187) or (EC042_2417) or (EC042_1048).
- NADH + H2O => AMP + reduced β-nicotinamide D-ribonucleotide + 2 H+ in the cytosol. NADH pyrophosphatase, encoded by EC042_4363.
- α-Kdo-(2->4)-α-Kdo-(2->6)-lipid IVA (E. coli) + ADP-L-glycero-β-D-manno-heptose => H+ + heptosyl-Kdo2-lipid IVA + ADP in the cytosol. lipopolysaccharide heptosyltransferase 1, encoded by EC042_3931.
- a 5'-half-tRNA molecule with a 2',3'-cyclic phosphate end + a 3'-half-tRNA molecule with a 5'-OH end <=> a ligated tRNA with a 2'-5' linkage in the cytosol. 2'-5' RNA ligase, encoded by EC042_0147.
- N-ethylmaleimide + NADPH + H+ => N-ethylsuccinimide + NADP+ in the cytosol. N-ethylmaleimide reductase, encoded by EC042_1819.
- an insertion sequence element IS30 <=> an insertion sequence IS30 with integrated transposon in the cytosol. transposase, encoded by (EC042_4759) or (EC042_4101) or (EC042_2781) or (EC042_4591) or (EC042_pAA062) or (EC042_pAA034) or (EC042_pAA039) or (EC042_pAA033) or (EC042_1156) or (EC042_pAA063) or (EC042_4114) or (EC042_pAA064) or (EC042_4813) or (EC042_4597) or (EC042_1536) or (EC042_4587) or (EC042_2782) or (EC042_1537) or (EC042_3188) or (EC042_0005) or (EC042_pAA158) or (EC042_4789) or (EC042_4751) or (EC042_2011) or (EC042_3213) or (EC042_1157) or (EC042_4595) or (EC042_1711) or (EC042_pAA026) or (EC042_0132) or (EC042_pAA157) or (EC042_4825) or (EC042_2012) or (EC042_2233) or (EC042_0517) or (EC042_4790) or (EC042_pAA038) or (EC042_4761) or (EC042_4590) or (EC042_4824) or (EC042_4581A) or (EC042_4284) or (EC042_4845) or (EC042_pAA155) or (EC042_0516) or (EC042_pAA027) or (EC042_2235) or (EC042_4097) or (EC042_2491) or (EC042_4783) or (EC042_2487) or (EC042_2592) or (EC042_2546) or (EC042_4812) or (EC042_4785) or (EC042_4089) or (EC042_4592) or (EC042_4589) or (EC042_4588) or (EC042_4584) or (EC042_pAA051) or (EC042_pAA013) or (EC042_1563) or (EC042_4757) or (EC042_1562) or (EC042_4760) or (EC042_0006) or (EC042_4791) or (EC042_4085) or (EC042_4285) or (EC042_4113) or (EC042_pAA059) or (EC042_pAA050) or (EC042_pAA028) or (EC042_4098) or (EC042_3672) or (EC042_4752) or (EC042_4086) or (EC042_pAA014) or (EC042_0133).
- an N3-methyladenine in DNA + H2O => an apurinic site within DNA + 3-methyladenine in the cytosol. DNA-3-methyladenine glycosylase 1, encoded by EC042_3855.
- a peptidoglycan dimer (generic) => a lipid II + GlcNAc-1,6-anhydro-MurNAc-pentapeptide in the cytosol. membrane-bound lytic murein transglycosylase D precursor, encoded by (EC042_1244) or (EC042_3170) or (EC042_3052) or (EC042_2762) or (EC042_2894) or (EC042_0204).
- a lipid II + H2O => a N-acetylglucosamine--N-acetylmuramyl-(tetrapeptide) pyrophosphoryl-undecaprenol + D-alanine in the cytosol. penicillin-binding protein 4 [includes: D-alanyl-D-alanine carboxypeptidase; D-alanyl-D-alanine-endopeptidase], encoded by (EC042_0930) or (EC042_0667) or (EC042_2255) or (EC042_3473).
- a peptidoglycan + a lipid II => a peptidoglycan + di-trans,octa-cis-undecaprenyl diphosphate in the cytosol. peptidoglycan synthetase (penicillin-binding protein 3), encoded by (EC042_0149) or (EC042_0085).
- a peptidoglycan + H2O => a N-acetylmuramoyl-pentapeptide-diphosphoundecaprenol + N-Acetyl-D-glucosamine in the cytosol. prophage lysozyme, encoded by (EC042_1703E) or (EC042_2175).
- a peptidoglycan + H2O => ditrans,octacis-undecaprenyldiphospho-N-acetyl-(N-acetylglucosaminyl)muramate + a peptidoglycan pentapeptide in the cytosol. probable N-acetylmuramoyl-L-alanine amidase, encoded by (EC042_2643) or (EC042_3013) or (EC042_4642).
- a PepB aminopeptidase substrate + H2O => a proteinogenic amino acid + a peptide in the cytosol. peptidase B (aminopeptidase B), encoded by EC042_2727.
- Zn2+ [cytosol] + ATP [cytosol] + H2O [cytosol] => Zn2+ [extracellular] + ADP [cytosol] + phosphate [cytosol] + H+ [cytosol]. lead, cadmium, zinc and mercury-transporting ATPase, encoded by EC042_3730.
- DL-allothreonine => acetaldehyde + glycine in the cytosol. serine hydroxymethyltransferase, encoded by EC042_2755.
- 4,6-pyr-α-D-Gal-(1→4)-β-D-GlcA-(1→3)-2-O-Ac-α-D-Gal-(1→3)-α-L-Fuc-(1→4)-3-O-Ac-α-L-Fuc-(1→3)-α-D-Glc-PP-Und + lipid A-core oligosaccharide (E. coli K-12 core type) => E. coli MLPS + di-trans,octa-cis-undecaprenyl diphosphate + H+ in the cytosol. lipid A-core:surface polymer ligase, encoded by EC042_3932.
- ubiquinone-6 + NADH + H+ => ubiquinol-6 + NAD+ in the cytosol. NADH-quinone oxidoreductase, encoded by (EC042_2529) or (EC042_2525) or (EC042_2526) or (EC042_2519) or (EC042_2528) or (EC042_2522) or (EC042_2521) or (EC042_2527) or (EC042_2523) or (EC042_2518) or (EC042_2524) or (EC042_2517) or (EC042_2520).
- 2 H+ + methyl red + 2 NADH => anthranilate + N,N-dimethyl-1,4-phenylenediamine + 2 NAD+ in the cytosol. FMN-dependent NADH-azoreductase, encoded by EC042_1540.
- S-adenosyl-L-methionine + a non-methylated ribosomal protein L11 => a methylated ribosomal protein L11 + S-adenosyl-L-homocysteine in the cytosol. ribosomal protein L11 methyltransferase, encoded by EC042_3542.
- GTP + H2O => H+ + GDP + phosphate in the cytosol. probable GTPase, encoded by EC042_4636.
- d-biotin d-sulfoxide + a reduced thioredoxin => biotin + an oxidized thioredoxin + H2O in the cytosol. biotin sulfoxide reductase, encoded by EC042_3857.
- biotin + ATP + H+ => biotinyl-5'-adenylate + diphosphate in the cytosol. bifunctional protein [includes: biotin operon repressor; biotin-[acetyl-CoA-carboxylase] synthetase], encoded by EC042_4345.
- a [biotin carboxyl-carrier protein]-L-lysine + biotinyl-5'-adenylate => a [biotin carboxyl-carrier protein]-N6-biotinyl-L-lysine + AMP + 2 H+ in the cytosol. bifunctional protein [includes: biotin operon repressor; biotin-[acetyl-CoA-carboxylase] synthetase], encoded by EC042_4345.
- a sulfurated + hydrogen cyanide => an unsulfurated + thiocyanate + H+ in the cytosol. putative thiosulfate sulfurtransferase, encoded by (EC042_1922) or (EC042_3685).
- thiocyanate <=> isothiocyanate in the cytosol. RXN-18232, no gene assigned.
- thiosulfate + a reduced thioredoxin => an oxidized thioredoxin + sulfite + hydrogen sulfide + H+ in the cytosol. putative thiosulfate sulfurtransferase, encoded by (EC042_1922) or (EC042_3685).
- S-adenosyl-L-methionine + a guanine966 in 16S rRNA => S-adenosyl-L-homocysteine + an N2-methylguanine966 in 16S rRNA + H+ in the cytosol. ribosomal RNA small subunit methyltransferase C, encoded by (EC042_3377) or (EC042_4866).
- RNase E mRNA processing substrate + H2O => RNase E processing product mRNA + an mRNA fragment in the cytosol. ribonuclease E, encoded by EC042_1153.
- a 9S rRNA + 2 H2O => a 5S rRNA + 2 an rRNA fragment in the cytosol. ribonuclease E, encoded by EC042_1153.
- RNase G degradation substrate mRNA + H2O => 2 an mRNA fragment in the cytosol. ribonuclease E, encoded by EC042_1153.
- RNase II poly-A substrate mRNA + H2O => RNase II substrate with no poly-A tail + AMP in the cytosol. exoribonuclease II, encoded by EC042_1412.
- mutated tRNA + H2O => a nucleoside 5'-monophosphate in the cytosol. exoribonuclease II, encoded by EC042_1412.
- 1-butanesulfonate + dioxygen + FMNH2 => 1-butanal + sulfite + H2O + FMN + 2 H+ in the cytosol. alkanesulfonate monooxygenase, encoded by EC042_1026.
- 1-butanal + 2 an oxidized ferredoxin [iron-sulfur] cluster + H2O => butanoate + 3 H+ + 2 a reduced ferredoxin [iron-sulfur] cluster in the cytosol. putative aldehyde ferredoxin oxidoreductase, encoded by EC042_1841.
- norfuraneol + 1-butanal => (2E)-2-butylidene-4-hydroxy-5-methyl-3(2H)-furanone + H2O in the cytosol. RXN-9562, no gene assigned.
- methyl β-D-glucoside 6-phosphate + H2O => β-D-glucose 6-phosphate + methanol in the cytosol. 6-phospho-beta-glucosidase, encoded by (EC042_2909) or (EC042_3113) or (EC042_1899).
- methanol + hydrogen peroxide => formaldehyde + 2 H2O in the cytosol. (catalase-peroxidase (hydroperoxidase I), encoded by (EC042_4318) or (EC042_1897).
- UDP-N-acetyl-α-D-muramate + L-alanyl-γ-D-glutamyl-meso-2,6-diaminopimeloyl-D-alanine + ATP => UDP-N-acetylmuramoyl-L-alanyl-γ-D-glutamyl-meso-2,6-diaminopimeloyl-D-alanine + ADP + phosphate + H+ in the cytosol. murein peptide ligase, encoded by EC042_4711.
- RNase R degradation substrate RNA + H2O => a nucleoside 5'-monophosphate + a diribonucleotide in the cytosol. ribonuclease R, encoded by EC042_4652.
- ppGpp + 2 H2O => pGp + 2 phosphate + 2 H+ in the cytosol. CTP pyrophosphohydrolase, encoded by EC042_1924.
- L-glutamine <=> D-glutamine in the cytosol. putative amino acid racemase, encoded by EC042_3158.
- S-adenosyl-L-methionine + a [phospholipid]-palmitoleate => a [phospholipid]-8-(2-hexylcyclopropyl)octanoate + S-adenosyl-L-homocysteine + H+ in the cytosol. cyclopropane-fatty-acyl-phospholipid synthase, encoded by EC042_1830.
- (7R,8S)-diaminononanoate + CO2 => (7R,8S)-8-amino-7-(carboxyamino)nonanoate + 2 H+ in the cytosol. putative dethiobiotin synthetase, encoded by (EC042_1741) or (EC042_0861).
- L-tartrate + H+ <=> D-glycerate + CO2 in the cytosol. probable tartrate dehydrogenase/decarboxylase (D-malate dehydrogenase [decarboxylating]), encoded by EC042_1965.
- ATP [cytosol] + H2O [cytosol] + K+ [extracellular] => ADP [cytosol] + phosphate [cytosol] + H+ [cytosol] + K+ [cytosol]. potassium-transporting ATPase, encoded by (EC042_0721) or (EC042_0722) or (EC042_0720).
- D-ribose [extracellular] + ATP [cytosol] + H2O [cytosol] => D-ribose [cytosol] + ADP [cytosol] + phosphate [cytosol] + H+ [cytosol]. ribose ABC transporter, encoded by (EC042_2382) or (EC042_4136).
- D-galactofuranose [extracellular] + ATP [cytosol] + H2O [cytosol] => D-galactofuranose [cytosol] + ADP [cytosol] + phosphate [cytosol] + H+ [cytosol]. D-galactofuranose ABC transporter, encoded by (EC042_2382) or (EC042_4136).
- D-galactose [extracellular] + ATP [cytosol] + H2O [cytosol] => D-galactose [cytosol] + ADP [cytosol] + phosphate [cytosol] + H+ [cytosol]. D-galactose ABC transporter, encoded by (EC042_2382) or (EC042_4136).
- Fe2+ [extracellular] + GTP [cytosol] + H2O [cytosol] => Fe2+ [cytosol] + GDP [cytosol] + phosphate [cytosol] + H+ [cytosol]. G protein coupled Fe2+ transport, encoded by EC042_3670.
- 4 Fe2+ + 4 H+ + dioxygen => 4 Fe3+ + 2 H2O in the cytosol. blue copper oxidase precursor (copper efflux oxidase), encoded by (EC042_2068) or (EC042_0122) or (EC042_3598).
- Pb2+ [cytosol] + ATP [cytosol] + H2O [cytosol] => Pb2+ [extracellular] + ADP [cytosol] + phosphate [cytosol] + H+ [cytosol]. lead, cadmium, zinc and mercury-transporting ATPase, encoded by EC042_3730.
- α-D-galactofuranose [extracellular] + ATP [cytosol] + H2O [cytosol] => α-D-galactofuranose [cytosol] + phosphate [cytosol] + ADP [cytosol] + H+ [cytosol]. galactose/methyl galactoside ABC transporter, ATP-binding protein, encoded by (EC042_2382) or (EC042_4136).
- β-D-galactofuranose [extracellular] + ATP [cytosol] + H2O [cytosol] => β-D-galactofuranose [cytosol] + ADP [cytosol] + phosphate [cytosol] + H+ [cytosol]. galactose/methyl galactoside ABC transporter, ATP-binding protein, encoded by (EC042_2382) or (EC042_4136).
- S-adenosyl-L-methionine + a guanine46 in tRNA => an N7-methylguanine46 in tRNA + S-adenosyl-L-homocysteine in the cytosol. tRNA (guanine-N(7)-)-methyltransferase, encoded by EC042_3167.
- a uridine38-40 in tRNA => a pseudouridine38-40 in tRNA in the cytosol. ribosomal large subunit pseudouridine synthase A, encoded by (EC042_2989) or (EC042_2939) or (EC042_3457) or (EC042_0061) or (EC042_2559).
- S-adenosyl-L-methionine + a uracil54 in tRNA => a 5-methyluracil54 in tRNA + S-adenosyl-L-homocysteine + H+ in the cytosol. tRNA (uracil-5)-methyltransferase, encoded by EC042_4340.
- uridine + GTP => H+ + UMP + GDP in the cytosol. GTP:uridine 5'-phosphotransferase, encoded by EC042_2304.
- trimethylamine N-oxide + 2 a reduced c-type cytochrome + 3 H+ => trimethylamine + 2 an oxidized c-type cytochrome + H2O in the cytosol. trimethylamine-N-oxide reductase precursor, encoded by (EC042_2039) or (EC042_1073).
- L-ascorbate + 2 an oxidized c-type cytochrome => dehydroascorbate + 2 a reduced c-type cytochrome + 2 H+ in the cytosol. RXN-12876, no gene assigned.
- hydrogen peroxide + 2 a reduced c-type cytochrome + 2 H+ => 2 H2O + 2 an oxidized c-type cytochrome in the cytosol. putative cytochrome C peroxidase, encoded by EC042_3813.
- dehydroascorbate + H2O + H+ => dehydroascorbate (bicyclic form) in the cytosol. RXN-12862, no gene assigned.
- dehydroascorbate (bicyclic form) => 2,3-didehydro-L-gulonate + H+ in the cytosol. dehydroascorbate hydrolase, no gene assigned.
- ATP + a [protein]-L-tyrosine => a [protein]-L-tyrosine phosphate + H+ + ADP in the cytosol. tyrosine-protein kinase, encoded by EC042_2297.
- a [protein]-L-tyrosine phosphate + H2O => phosphate + a [protein]-L-tyrosine in the cytosol. protein-tyrosine phosphatase, encoded by EC042_2298.
- a [protein]-L-tyrosine + 2 dioxygen => topaquinone + hydrogen peroxide + H+ in the cytosol. RXN-16454, no gene assigned.
- a single-stranded RNA + phosphate <=> a single-stranded RNA + a nucleoside diphosphate in the cytosol. polyribonucleotide nucleotidyltransferase, encoded by EC042_3455.
- a ribonucleic acid + phosphate <=> a ribonucleic acid + a nucleoside diphosphate in the cytosol. ribonuclease PH, encoded by EC042_3949.
- a nucleoside triphosphate + a ribonucleic acid <=> diphosphate + a ribonucleic acid in the cytosol. DNA-directed RNA polymerase, encoded by (EC042_3571) or (EC042_3982) or (EC042_4354) or (EC042_4355).
- ATP + a ribonucleic acid => diphosphate + a ribonucleic acid in the cytosol. poly(A) polymerase, encoded by EC042_0143.
- 2 S-adenosyl-L-methionine + dethiobiotin + a sulfurated + 2 a reduced [2Fe-2S] ferredoxin => an unsulfurated + biotin + 2 5'-deoxyadenosine + 2 L-methionine + 2 an oxidized [2Fe-2S] ferredoxin in the cytosol. biotin synthetase, encoded by EC042_0858.
- 2 an oxidized [2Fe-2S] ferredoxin + NADH => 2 a reduced [2Fe-2S] ferredoxin + NAD+ + H+ in the cytosol. 3-phenylpropionate dioxygenase ferredoxin--NAD(+) reductase component, encoded by EC042_2746.
- a [DNA]-3'-hydroxyl + H2O => a [DNA]-3'-hydroxyl + a 2'-deoxyribonucleoside 5'-monophosphate in the cytosol. exodeoxyribonuclease III, encoded by EC042_1914.
- a [protein] (L-serine/L-threonine) phosphate + H2O => a [protein] Ser/Thr + phosphate in the cytosol. serine/threonine-protein phosphatase 2, encoded by (EC042_2930) or (EC042_2003).
- a [protein] Ser/Thr + ATP => ADP + a [protein] (L-serine/L-threonine) phosphate + H+ in the cytosol. putative serine protein kinase, encoded by EC042_1949.
- H2O + starch => maltose + glucose in the cytosol. alpha-amylase, encoded by (EC042_2088) or (EC042_3877).
- a (1→4)-α-D-glucan + H2O => a (1→4)-α-D-glucan in the cytosol. alpha-amylase, encoded by (EC042_2088) or (EC042_3877).
- a (1→4)-α-D-glucan + H2O => a (1→4)-α-D-glucan + D-glucopyranose in the cytosol. maltodextrin glucosidase, encoded by EC042_0435.
- a (1→4)-α-D-glucan => starch in the cytosol. 1,4-alpha-glucan branching enzyme, encoded by EC042_3699.
- starch + H2O => a large-branched glucan in the cytosol. alpha-amylase, encoded by (EC042_2088) or (EC042_3877).
- a (1→4)-α-D-glucan + H2O => a (1→4)-α-D-glucan + maltohexaose in the cytosol. alpha-amylase, encoded by (EC042_2088) or (EC042_3877).
- an aryl sulfate + H2O => a phenol + sulfate + H+ in the cytosol. arylsulfatase, encoded by (EC042_1630) or (EC042_3464) or (EC042_4175) or (EC042_4035) or (EC042_3175).
- a phenol + an aryl sulfate <=> an aryl sulfate + a phenol in the cytosol. arylsulfate sulfotransferase, encoded by EC042_3329.
- S-adenosyl-L-methionine + a [protein]-α-L-glutamate => a [protein]-L-glutamate-O5-methyl-ester + S-adenosyl-L-homocysteine in the cytosol. chemotaxis protein methyltransferase, encoded by EC042_2050.
- a [protein]-L-glutamate-O5-methyl-ester + H2O => a [protein]-α-L-glutamate + methanol + H+ in the cytosol. Chemotaxis response regulator protein-glutamate methylesterase, encoded by EC042_2049.
- a phosphorylated isocitrate dehydrogenase + H2O => an isocitrate dehydrogenase + phosphate in the cytosol. dephosphorylation of isocitrate dehydrogenase enzyme, encoded by EC042_4378.
- an isocitrate dehydrogenase + ATP <=> a phosphorylated isocitrate dehydrogenase + ADP in the cytosol. isocitrate dehydrogenase kinase/phosphatase, encoded by EC042_4378.
- H+ + a reduced unknown two electron carrier + hydroxylamine => ammonium + H2O + an oxidized unknown electron carrier in the cytosol. hydroxylamine reductase, encoded by EC042_0965.
- D-arginine + H2O + an oxidized unknown electron carrier => 5-guanidino-2-oxopentanoate + ammonium + a reduced unknown two electron carrier in the cytosol. D-amino acid dehydrogenase small subunit, encoded by EC042_1238.
- S-adenosyl-L-methionine + N6-(3-methylbut-2-en-1-yl)-adenosine37 in tRNA + a sulfurated + a reduced unknown two electron carrier => N6-(3-methylbut-2-en-1-yl)-2-thioadenosine37 in tRNA + an unsulfurated + 5'-deoxyadenosine + L-methionine + an oxidized unknown electron carrier + H+ in the cytosol. isopentenyl-adenosine A37 tRNA methylthiolase, encoded by (EC042_0740) or (EC042_0696).
- S-adenosyl-L-methionine + N6-(3-methylbut-2-en-1-yl)-2-thioadenosine37 in tRNA => N6-(3-methylbut-2-en-1-yl)-2-(methylsulfanyl)adenosine37 in tRNA + S-adenosyl-L-homocysteine + H+ in the cytosol. isopentenyl-adenosine A37 tRNA methylthiolase, encoded by (EC042_0740) or (EC042_0696).
- 2 S-adenosyl-L-methionine + N6-(3-methylbut-2-en-1-yl)-adenosine37 in tRNA + a sulfurated + a reduced unknown two electron carrier => N6-(3-methylbut-2-en-1-yl)-2-(methylsulfanyl)adenosine37 in tRNA + S-adenosyl-L-homocysteine + an unsulfurated + 5'-deoxyadenosine + L-methionine + an oxidized unknown electron carrier + 2 H+ in the cytosol. isopentenyl-adenosine A37 tRNA methylthiolase, encoded by (EC042_0740) or (EC042_0696).
- L-selenocysteine + a reduced unknown two electron carrier => L-alanine + selenide + an oxidized unknown electron carrier + 2 H+ in the cytosol. cysteine desulfurase (selenocysteine lyase), encoded by EC042_1847.
- an [RNA]-3'-ribonucleoside-3'-phosphate + ATP => an [RNA]-3'-ribonucleoside-2',3'-cyclophosphate + diphosphate + AMP in the cytosol. RNA 3'-terminal phosphate cyclase, encoded by EC042_3680.
- an [RNA]-3'-ribonucleoside-2',3'-cyclophosphate + H2O => an [RNA]-3'-ribonucleoside-3'-phosphate + H+ in the cytosol. RXN-17911, no gene assigned.
- an [RNA 3'-phosphate cyclase]-Nτ-(5'-adenylyl)-L-histidine + an [RNA]-3'-ribonucleoside-3'-phosphate + H+ => an [RNA]-3'-ribonucleoside-3'-(5'-diphosphoadenosine) + an [RNA 3'-phosphate cyclase]-L-histidine in the cytosol. RNA 3'-terminal phosphate cyclase, encoded by EC042_3680.
- ATP + an [RNA 3'-phosphate cyclase]-L-histidine => an [RNA 3'-phosphate cyclase]-Nτ-(5'-adenylyl)-L-histidine + diphosphate in the cytosol. RNA 3'-terminal phosphate cyclase, encoded by EC042_3680.
- an [RNA]-3'-ribonucleoside-3'-(5'-diphosphoadenosine) => an [RNA]-3'-ribonucleoside-2',3'-cyclophosphate + AMP + H+ in the cytosol. RNA 3'-terminal phosphate cyclase, encoded by EC042_3680.
- H+ + CTP + H2O => UTP + ammonium in the cytosol. deoxycytidine triphosphate deaminase, encoded by EC042_2303.
- ATP + UTP + ammonium => ADP + phosphate + CTP + 2 H+ in the cytosol. CTP synthetase, encoded by EC042_2979.
- CTP + a 1-acyl-2-arachidonoyl-sn-glycerol 3-phosphate + H+ => a CDP-1-acyl-2-arachidonoyl-glycerol + diphosphate in the cytosol. phosphatidate cytidylyltransferase, encoded by EC042_0173.
- CTP + a reduced thioredoxin => dCTP + an oxidized thioredoxin + H2O in the cytosol. anaerobic ribonucleoside-triphosphate reductase, encoded by EC042_4716.
- CTP + a 2,3,4-saturated 1,2-diacyl-sn-glycerol 3-phosphate + H+ => diphosphate + a CDP-2,3,4-saturated-diacylglycerol in the cytosol. phosphatidate cytidylyltransferase, encoded by EC042_0173.
- CTP + 2 hydroxyl radical => 5-hydroxy-CTP + H2O in the cytosol. RXN0-7080, no gene assigned.
- a tRNA precursor + 2 CTP + ATP => a tRNA containing a 3' CCA end + 3 diphosphate in the cytosol. multifunctional Cca protein [includes: tRNA nucleotidyltransferase; 2'-nucleotidase; 2',3'-cyclic phosphodiesterase; phosphatase], encoded by EC042_3350.
- UTP + a reduced thioredoxin => dUTP + an oxidized thioredoxin + H2O in the cytosol. anaerobic ribonucleoside-triphosphate reductase, encoded by EC042_4716.
- PIIPROTEIN-CPLX + UTP => CPLX0-8568 + diphosphate in the cytosol. [protein-PII] uridylyltransferase, encoded by EC042_0165.
- PROTEIN-PII2 + UTP => diphosphate + URIDYLYL-PII2 in the cytosol. [protein-PII] uridylyltransferase, encoded by EC042_0165.
- a PII protein + UTP <=> a uridylylated PII protein + diphosphate in the cytosol. [protein-PII] uridylyltransferase, encoded by EC042_0165.
- a phosphorylated phosphoglucosamine mutase + D-glucosamine 6-phosphate <=> glucosamine 1,6-diphosphate + a phosphoglucosamine mutase in the cytosol. phosphoglucosamine mutase, encoded by EC042_3467.
- glucosamine 1,6-diphosphate + a phosphoglucosamine mutase <=> α-D-glucosamine 1-phosphate + a phosphorylated phosphoglucosamine mutase in the cytosol. phosphoglucosamine mutase, encoded by EC042_3467.
- phosphoenolpyruvate + a [PTS enzyme I]-L-histidine => pyruvate + a [PTS enzyme I]-Nπ-phospho-L-histidine in the cytosol. multiphosphoryl transfer protein 1 [includes phosphoenolpyruvate-protein phosphotransferase; phosphocarrier protein Hp; fructose-like phosphotransferase enzyme IIA component], encoded by (EC042_2625) or (EC042_3026) or (EC042_4323) or (EC042_2602).
- an [HPr]-L-histidine + a [PTS enzyme I]-Nπ-phospho-L-histidine => a [PTS enzyme I]-L-histidine + an [HPr protein]-Nπ-phospho-L-histidine in the cytosol. multiphosphoryl transfer protein 1 [includes phosphoenolpyruvate-protein phosphotransferase; phosphocarrier protein Hp; fructose-like phosphotransferase enzyme IIA component], encoded by (EC042_2625) or (EC042_3026) or (EC042_4323) or (EC042_2602).
- a mature peptidoglycan(n) (meso-DAP containing) => a mature peptidoglycan(n) (meso-DAP containing) + GlcNAc-1,6-anhMurNAc-L-Ala-γ-D-Glu-DAP-D-Ala in the cytosol. membrane-bound lytic murein transglycosylase D precursor, encoded by (EC042_1244) or (EC042_3012) or (EC042_3170) or (EC042_3052) or (EC042_2762) or (EC042_2894) or (EC042_0204).
- chitin + H2O => chitin + N-Acetyl-D-glucosamine in the cytosol. Beta-hexosaminidase, encoded by EC042_1177.
- 2-oxo-3-sulfanylpropanoate + a [3-mercaptopyruvate sulfurtransferase]-L-cysteine => a [3-mercaptopyruvate sulfurtransferase]-S-sulfanyl-L-cysteine + pyruvate in the cytosol. 3-mercaptopyruvate sulfurtransferase, encoded by EC042_2725.
- a [3-mercaptopyruvate sulfurtransferase]-S-sulfanyl-L-cysteine + a reduced thioredoxin => a [3-mercaptopyruvate sulfurtransferase]-L-cysteine + hydrogen sulfide + an oxidized thioredoxin in the cytosol. 3-mercaptopyruvate sulfurtransferase, encoded by EC042_2725.
- NADH + 2 an oxidized flavorubredoxin => NAD+ + 2 a reduced flavorubredoxin + H+ in the cytosol. nitric oxide reductase FlRd-NAD(+) reductase, encoded by EC042_2904.
- 2 a reduced flavorubredoxin + 2 nitric oxide + 2 H+ => 2 an oxidized flavorubredoxin + nitrous oxide + H2O in the cytosol. anaerobic nitric oxide reductase flavorubredoxin, encoded by EC042_2903.